Glycolysis / Gluconeogenesis in Microcystis aeruginosa FACHB-905 = DIANCHI905
Subsystem of Microcystis_aeruginosa_DIANCHI905_net_KBase_model (jackmeersman/ComputationalBiologyResearch), a genome-scale metabolic model of Microcystis aeruginosa FACHB-905 = DIANCHI905. It holds 23 reactions and 37 genes.
The model file names no subsystems; reactions are grouped by the subsystem or pathway that their identifiers have in BiGG, VMH, KEGG or MetaCyc, so a group may be only a fragment of its pathway.

1. ATP oxaloacetate carboxy lyase transphosphorylatingphosphoenolpyruvate forming (rxn00247_c0), EC 4.1.1.49
   ATP + Oxaloacetate => ADP + CO2 + Phosphoenolpyruvate  (cytosol_0)
   Genes: kb|g.25797.CDS.439

2. ITP oxaloacetate carboxy lyase adding ITP phosphoenolpyruvate forming (rxn00519_c0), EC 4.1.1.32
   Oxaloacetate + ITP <=> CO2 + Phosphoenolpyruvate + IDP  (cytosol_0)
   Genes: kb|g.25797.CDS.2082

3. ATP pyruvate 2 O phosphotransferase (rxn00148_c0), EC 2.7.1.40
   ATP + Pyruvate <=> ADP + Phosphoenolpyruvate + H+  (cytosol_0)
   Genes: kb|g.25797.CDS.295 or kb|g.25797.CDS.1376 or kb|g.25797.CDS.1569

4. 2 phospho D glycerate hydro lyase phosphoenolpyruvate forming (rxn00459_c0), EC 4.2.1.11
   2-Phospho-D-glycerate <=> H2O + Phosphoenolpyruvate  (cytosol_0)
   Genes: ((kb|g.25797.CDS.3409)) or ((kb|g.25797.CDS.4252))

5. GTP oxaloacetate carboxy lyase adding GTPphosphoenolpyruvate forming (rxn00305_c0), EC 4.1.1.32
   Oxaloacetate + GTP => CO2 + GDP + Phosphoenolpyruvate  (cytosol_0)
   Genes: kb|g.25797.CDS.2082

6. (S)-Lactate:NAD+ oxidoreductase (rxn00499_c0), EC 1.1.1.27
   NAD + L-Lactate <=> NADH + Pyruvate + H+  (cytosol_0)
   Genes: ((kb|g.25797.CDS.1463)) or ((kb|g.25797.CDS.1463))

7. pyruvate thiamin diphosphate acetaldehydetransferase decarboxylating (rxn00011_c0), EC 1.2.4.1, 2.2.1.6, 4.1.1.1
   Pyruvate + TPP + H+ => CO2 + 2-Hydroxyethyl-ThPP  (cytosol_0)
   Genes: ((kb|g.25797.CDS.4428)) or ((kb|g.25797.CDS.3482) and (kb|g.25797.CDS.1222)) or ((kb|g.25797.CDS.5118) and (kb|g.25797.CDS.1124)) or ((kb|g.25797.CDS.4428))

8. 2-(alpha-Hydroxyethyl)thiamine diphosphate:lipoamide (rxn02342_c0), EC 1.2.4.1
   Lipoamide + 2-Hydroxyethyl-ThPP <=> TPP + S-Acetyldihydrolipoamide  (cytosol_0)
   Genes: (kb|g.25797.CDS.1124) and (kb|g.25797.CDS.5118)

9. rxn00544 (rxn00544_c0), EC 4.1.1.1
   TPP + Acetaldehyde <=> 2-Hydroxyethyl-ThPP  (cytosol_0)
   Genes: ((kb|g.25797.CDS.4428)) or ((kb|g.25797.CDS.4428))

10. acetyl-CoA:enzyme N6-(dihydrolipoyl)lysine S-acetyltransferase (rxn01871_c0), EC 2.3.1.12
   Acetyl-CoA + Dihydrolipoamide <=> CoA + S-Acetyldihydrolipoamide  (cytosol_0)
   Genes: kb|g.25797.CDS.3057

11. ATP beta D glucose 6 phosphotransferase (rxn01169_c0), EC 2.7.1.1, 2.7.1.2
   ATP + beta-D-Glucose <=> ADP + H+ + beta-D-Glucose 6-phosphate  (cytosol_0)
   Genes: kb|g.25797.CDS.884 or kb|g.25797.CDS.4199 or kb|g.25797.CDS.1264 or kb|g.25797.CDS.1162

12. beta-D-Glucose 6-phosphate ketol-isomerase (rxn02380_c0), EC 5.3.1.9
   beta-D-Glucose 6-phosphate <=> D-fructose-6-phosphate  (cytosol_0)
   Genes: kb|g.25797.CDS.1997

13. alpha-D-Glucose 6-phosphate ketol-isomerase (rxn01977_c0), EC 5.1.3.15, 5.3.1.9
   D-glucose-6-phosphate <=> beta-D-Glucose 6-phosphate  (cytosol_0)
   Genes: kb|g.25797.CDS.1997

14. 2-Phospho-D-glycerate 2,3-phosphomutase (rxn01106_c0), EC 5.4.2.1, 5.4.2.11, 5.4.2.12
   2-Phospho-D-glycerate <=> 3-Phosphoglycerate  (cytosol_0)
   Genes: ((kb|g.25797.CDS.2199)) or ((kb|g.25797.CDS.3675))

15. ATP:3-phospho-D-glycerate 1-phosphotransferase (rxn01100_c0), EC 2.7.2.3
   ATP + 3-Phosphoglycerate <=> ADP + 1,3-Bisphospho-D-glycerate  (cytosol_0)
   Genes: kb|g.25797.CDS.4379

16. D-Glyceraldehyde-3-phosphate:NAD+ oxidoreductase(phosphorylating) (rxn00781_c0), EC 1.2.1.12, 1.2.1.59
   NAD + Phosphate + Glyceraldehyde3-phosphate <=> NADH + H+ + 1,3-Bisphospho-D-glycerate  (cytosol_0)
   Genes: kb|g.25797.CDS.2659

17. 3 phospho D glycerate 1 2 phosphomutase (rxn01216_c0), EC 5.4.2.1, 5.4.2.4
   H+ + 1,3-Bisphospho-D-glycerate <=> DPG  (cytosol_0)
   Genes: kb|g.25797.CDS.3322 or kb|g.25797.CDS.2002 or kb|g.25797.CDS.2178 or kb|g.25797.CDS.4296 or kb|g.25797.CDS.2481

18. D-Glyceraldehyde-3-phosphate:NADP+ oxidoreductase(phosphorylating) (rxn00782_c0), EC 1.2.1.13, 1.2.1.59
   NADPH + H+ + 1,3-Bisphospho-D-glycerate => NADP + Phosphate + Glyceraldehyde3-phosphate  (cytosol_0)
   Genes: ((kb|g.25797.CDS.3265)) or ((kb|g.25797.CDS.2722))

19. D glyceraldehyde 3 phosphate aldose ketose isomerase (rxn00747_c0), EC 5.3.1.1
   Glyceraldehyde3-phosphate <=> Glycerone-phosphate  (cytosol_0)
   Genes: kb|g.25797.CDS.4661

20. Ethanol:NAD+ oxidoreductase (rxn00543_c0), EC 1.1.1.1, 1.1.1.71
   NAD + Ethanol <=> NADH + H+ + Acetaldehyde  (cytosol_0)
   Genes: ((kb|g.25797.CDS.1186 or kb|g.25797.CDS.4859)) or ((kb|g.25797.CDS.4859 or kb|g.25797.CDS.1186))

21. Acetaldehyde:NAD+ oxidoreductase (rxn00506_c0), EC 1.2.1.3, 1.2.1.5
   H2O + NAD + Acetaldehyde => NADH + Acetate + 2 H+  (cytosol_0)
   Genes: kb|g.25797.CDS.2745

22. Acetate:CoA ligase (AMP-forming) (rxn00175_c0), EC 6.2.1.1
   ATP + CoA + Acetate <=> PPi + AMP + Acetyl-CoA + H+  (cytosol_0)
   Genes: kb|g.25797.CDS.807

23. alpha-D-Glucose 1-phosphate 1,6-phosphomutase (rxn00704_c0), EC 5.4.2.2, 5.4.2.5
   Glucose-1-phosphate <=> D-glucose-6-phosphate  (cytosol_0)
   Genes: ((kb|g.25797.CDS.1782)) or ((kb|g.25797.CDS.1891))